One subsystem of Gut microbiome atlas model msp_0521, a genome-scale metabolic model of [Ruminococcaceae] bacterium CIM:MAG 1403 (metagenomic species pangenome msp_0521): 8 reactions.
The model file names no subsystems; reactions are grouped by the subsystem or pathway that their identifiers have in BiGG, VMH, KEGG or MetaCyc, so a group may be only a fragment of its pathway.

- ATP + Ala-Ala + UDP-N-acetylmuramoyl-L-alanyl-D-glutamyl-L-lysine → ADP + Phosphate + H+ + UDP-N-acetylmuramoyl-L-alanyl-D-glutamyl-L-lysyl-D-alanyl-D-alanine in the cytosol. UDP-N-acetylmuramoyl-L-alanyl-D-glutamyl-L-lysine:alanyl-D-alanine (EC 6.3.2.10), no gene assigned.
- ATP + Ala-Ala + UDP-N-acetylmuramoyl-L-alanyl-gamma-D-glutamyl-L-lysine → ADP + Phosphate + H+ + UDPMurAc(oyl-L-Ala-D-gamma-Glu-L-Lys-D-Ala-D-Ala) in the cytosol. UDP-N-acetylmuramoyl-L-alanyl-D-glutamyl-L-lysine:alanyl-D-alanine (EC 6.3.2.10), no gene assigned.
- Undecaprenylphosphate + UDPMurAc(oyl-L-Ala-D-gamma-Glu-L-Lys-D-Ala-D-Ala) ⇌ UMP + MurAc(oyl-L-Ala-D-gamma-Glu-L-Lys-D-Ala-D-Ala)-diphospho- undecaprenol in the cytosol. UDPMurAc(oyl-L-Ala-D-gamma-Glu-L-Lys-D-Ala-D-Ala):undecaprenyl- (EC 2.7.8.13), no gene assigned.
- Undecaprenylphosphate + UDP-N-acetylmuramoyl-L-alanyl-D-glutamyl-6-carboxy-L-lysyl-D-alanyl- D-alanine ⇌ UMP + Undecaprenyl-diphospho-N-acetylmuramoyl-L-alanyl-D-glutamyl-meso-2-6-diaminopimeloyl-D-alanyl-D-alanine in the cytosol. UDPMurAc(oyl-L-Ala-D-gamma-Glu-L-Lys-D-Ala-D-Ala):undecaprenyl- (EC 2.7.8.13), no gene assigned.
- UDP-N-acetylglucosamine + Undecaprenyl-diphospho-N-acetylmuramoyl-L-alanyl-D-glutamyl-meso-2-6-diaminopimeloyl-D-alanyl-D-alanine ⇌ UDP + Undecaprenyl-diphospho-N-acetylmuramoyl--N-acetylglucosamine-L-ala-D-glu-meso-2-6-diaminopimeloyl-D-ala-D-ala in the cytosol. UDP-N-acetylglucosamine-N-acetylmuramyl-(pentapeptide)pyrophosphoryl-undecaprenol N-acetylglucosamine transferase (EC 2.4.1.227), no gene assigned.
- UDP-N-acetylglucosamine + MurAc(oyl-L-Ala-D-gamma-Glu-L-Lys-D-Ala-D-Ala)-diphospho- undecaprenol ⇌ UDP + Undecaprenyl-diphospho-N-acetylmuramoyl-(N-acetylglucosamine)-L-alanyl-gamma-D-glutamyl-L-lysyl-D-alanyl-D-alanine in the cytosol. UDP-N-acetylglucosamine-N-acetylmuramyl-(pentapeptide)pyrophosphoryl-undecaprenol N-acetylglucosamine transferase (EC 2.4.1.227), no gene assigned.
- ATP + NH3 + Undecaprenyl-diphospho-N-acetylmuramoyl-(N-acetylglucosamine)-L-alanyl-gamma-D-glutamyl-L-lysyl-D-alanyl-D-alanine → ADP + Phosphate + H+ + Undecaprenyl-diphospho-N-acetylmuramoyl-(N-acetylglucosamine)-L-alanyl-D-isoglutaminyl-L-lysyl-D-alanyl-D-alanine in the cytosol. Undecaprenyl-diphospho-N-acetylmuramoyl-(N-acetylglucosamine)- (EC 6.3.1.2), no gene assigned.
- H2O + Bactoprenyl diphosphate → Phosphate + H+ + Undecaprenylphosphate in the cytosol. Undecaprenyl-diphosphate phosphohydrolase (EC 3.6.1.27), no gene assigned.

Subsystem: Peptidoglycan biosynthesis